# Cardiolipin Biosynthesis CL(20:3(11Z,14Z,17Z)/20:3(11Z,14Z,17Z)/18:4(6Z,9Z,12Z,15Z)/20:3(11Z,14Z,17Z)) (SMP0333066)

Organism: Mus musculus
Category: Metabolite Pathway / Metabolic

## Description
Cardiolipin (CL) is an important component of the inner mitochondrial membrane where it constitutes about 20% of the total lipid composition. It is essential for the optimal function of numerous enzymes that are involved in mitochondrial energy metabolism (Wikipedia). Cardiolipin biosynthesis occurs mainly in the mitochondria, but there also exists an alternative synthesis route for CDP-diacylglycerol that takes place in the endoplasmic reticulum. This second route may supplement this pathway. All membrane-localized enzymes are coloured dark green in the image. First, dihydroxyacetone phosphate (or glycerone phosphate) from glycolysis is used by the cytosolic enzyme glycerol-3-phosphate dehydrogenase [NAD(+)] to synthesize sn-glycerol 3-phosphate. Second, the mitochondrial outer membrane enzyme glycerol-3-phosphate acyltransferase esterifies an acyl-group to the sn-1 position of sn-glycerol 3-phosphate to form 1-acyl-sn-glycerol 3-phosphate (lysophosphatidic acid or LPA). Third, the enzyme 1-acyl-sn-glycerol-3-phosphate acyltransferase converts LPA into phosphatidic acid (PA or 1,2-diacyl-sn-glycerol 3-phosphate) by esterifying an acyl-group to the sn-2 position of the glycerol backbone. PA is then transferred to the inner mitochondrial membrane to continue cardiolipin synthesis. Fourth, magnesium-dependent phosphatidate cytidylyltransferase catalyzes the conversion of PA into CDP-diacylglycerol. Fifth, CDP-diacylglycerol--glycerol-3-phosphate 3-phosphatidyltransferase synthesizes phosphatidylglycerophosphate (PGP). Sixth, phosphatidylglycerophosphatase and protein-tyrosine phosphatase dephosphorylates PGP to form phosphatidylglycerol (PG). Last, cardiolipin synthase catalyzes the synthesis of cardiolipin by transferring a phosphatidyl group from a second CDP-diacylglycerol to PG. It requires a divalent metal cation cofactor.

## References
PMID 3027100, PMID 3755721, PMID 3015943, PMID 1721057, PMID 16682971, PMID 16141072